Propanoate metabolism in Thermus thermophilus (strain HB8 / ATCC 27634 / DSM 579)
Subsystem of Path2Models BMID000000140498, a genome-scale metabolic model of Thermus thermophilus (strain HB8 / ATCC 27634 / DSM 579). It holds 15 reactions and 23 genes.
The model assigns no subsystems; reactions are grouped by the KEGG pathway of their KEGG reaction, so a group may be only a fragment of its pathway. Arrows are two-way because the pipeline did not curate directions.

- CoA + acetoacetyl-CoA(4-) ⇌ 2 acetyl-CoA(4-) in the intracellular. Acetyl-CoA:acetyl-CoA C-acetyltransferase (EC 2.3.1.16, 2.3.1.9), encoded by TTH_RS02915 [TTHA0559].
- H(+) + malonyl-CoA(5-) + ADP + phosphate ⇌ acetyl-CoA(4-) + ATP + bicarbonate in the intracellular. Acetyl-CoA:carbon-dioxide ligase (ADP-forming) (EC 6.4.1.2), encoded by accC [TTHA1123] or accB [TTHA1124] or TTH_RS08960 [TTHA1767] or accD [TTHA1768].
- 3-oxopropanoate + L-glutamate ⇌ beta-alanine zwitterion + 2-oxoglutarate in the intracellular. beta-alanine:2-oxoglutarate aminotransferase (EC 2.6.1.19, 2.6.1.55), encoded by TTH_RS04455 [TTHA0862] or MetaCyc_GH8R_895_MONOMER.
- 3-oxopropanoate + L-alanine zwitterion ⇌ beta-alanine zwitterion + pyruvate in the intracellular. L-Alanine:3-oxopropanoate aminotransferase (EC 2.6.1.18), encoded by TTH_RS04455 [TTHA0862].
- methylglyoxal + phosphate ⇌ glycerone phosphate in the intracellular. glycerone-phosphate phosphate-lyase (methylglyoxal-forming) (EC 4.2.3.3), encoded by mgsA [TTHA1794] or MetaCyc_GH8R_1838_MONOMER.
- H(+) + AMP + propionyl-CoA(4-) ⇌ CoA + propanoyl-AMP(1-) in the intracellular. Propionyladenylate:CoA propionyltransferase (EC 6.2.1.1, 6.2.1.17), encoded by acs [TTHA1248] or TTH_RS06335 [TTHA1249] or acs [TTHA1250] or TTH_RS06515 [TTHA1285].
- H(+) + ATP + propionate ⇌ diphosphate(3-) + propanoyl-AMP(1-) in the intracellular. ATP:propanoate adenylyltransferase (EC 2.8.3.1, 6.2.1.1, 6.2.1.17), encoded by acs [TTHA1248] or TTH_RS06335 [TTHA1249] or acs [TTHA1250] or TTH_RS06515 [TTHA1285].
- Electron-transferring flavoprotein + propionyl-CoA(4-) ⇌ a reduced electron-transfer flavoprotein + acryloyl-CoA(4-) in the intracellular. Propanoyl-CoA:(acceptor) 2,3-oxidoreductase (EC 1.3.8.7, 1.3.99.3), encoded by TTH_RS05810 [TTHA1144] or TTH_RS10075 [TTHB015].
- H2O + acryloyl-CoA(4-) ⇌ 3-hydroxypropanoyl-CoA(4-) in the intracellular. 3-Hydroxypropionyl-CoA hydro-lyase (EC 4.2.1.116, 4.2.1.17), encoded by TTH_RS01135 [TTHA0218].
- H(+) + NADH(2-) + 2-oxobutanoate ⇌ 2-hydroxybutyrate + NAD(+) in the intracellular. 2-Hydroxybutyrate:NAD+ oxidoreductase (EC 1.1.1.27), encoded by TTH_RS05660 [TTHA1113].
- H(+) + NADH(2-) + propanal ⇌ propan-1-ol + NAD(+) in the intracellular. Propane-1,3-diol:NAD+ 1-oxidoreductase (EC 1.1.1.1, 1.1.1.202), encoded by MetaCyc_GH8R_488_MONOMER.
- ADP + phosphate + succinyl-CoA(5-) ⇌ CoA + succinate(2-) + ATP in the intracellular. Succinate:CoA ligase (ADP-forming) (EC 6.2.1.4, 6.2.1.5), encoded by sucD [TTHA0537] or sucC [TTHA0538].
- H(+) + CoA + succinate(2-) + GTP ⇌ GDP(2-) + phosphate + succinyl-CoA(5-) in the intracellular. Succinate:CoA ligase (GDP-forming) (EC 6.2.1.4), encoded by sucD [TTHA0537] or sucC [TTHA0538].
- succinyl-CoA(5-) ⇌ (R)-methylmalonyl-CoA(5-) in the intracellular. (R)-Methylmalonyl-CoA CoA-carbonylmutase (EC 5.4.99.2), encoded by TTH_RS05285 [TTHA1038] or TTH_RS05290 [TTHA1039] or TTH_RS06320 [TTHA1246].
- (R)-methylmalonyl-CoA(5-) ⇌ (S)-methylmalonyl-CoA(5-) in the intracellular. Methylmalonyl-CoA epimerase (EC 5.1.99.1), encoded by mce [TTHA0392].

Genes: sucD, sucC, TTH_RS02915, TTH_RS05285, TTH_RS05290, TTH_RS06320, mce, TTH_RS01135, TTH_RS04455, MetaCyc_GH8R_895_MONOMER, mgsA, MetaCyc_GH8R_1838_MONOMER, accC, accB, TTH_RS08960, accD, acs, TTH_RS06335, TTH_RS06515, TTH_RS05810, TTH_RS10075, TTH_RS05660, MetaCyc_GH8R_488_MONOMER